bin24.fa_assembly.RAST.mdl (vicru93/Community-scale-metabolic-modelling-in-AD): Ubiquinone and other terpenoid-quinone biosynthesis
Organism: an organism or community that the file does not name
14 reactions and 16 genes.
The model file names no subsystems; reactions are grouped by the subsystem or pathway that their identifiers have in BiGG, VMH, KEGG or MetaCyc, so a group may be only a fragment of its pathway.

reaction | equation | compartment | EC | gene rule | PMID
rxn03397_c0 | S-Adenosyl-L-methionine + 2-Octaprenyl-6-methoxy-1,4-benzoquinone → S-Adenosyl-homocysteine + H+ + 2-Octaprenyl-3-methyl-6-methoxy-1,4-benzoquinone | cytosol | 2.1.1.201 | bin24.fa_assembly.RAST.CDS.1797_mRNA and bin24.fa_assembly.RAST.CDS.1797 | -
rxn00527_c0: L-Tyrosine:2-oxoglutarate aminotransferase | 2-Oxoglutarate + L-Tyrosine ⇌ L-Glutamate + p-hydroxyphenylpyruvate | cytosol | 2.6.1.5, 2.6.1.1, 2.6.1.57, 2.6.1.9 | (bin24.fa_assembly.RAST.CDS.1247 and bin24.fa_assembly.RAST.CDS.341_mRNA and bin24.fa_assembly.RAST.CDS.341 and bin24.fa_assembly.RAST.CDS.2468 and bin24.fa_assembly.RAST.CDS.2468_mRNA and bin24.fa_assembly.RAST.CDS.1247_mRNA) or (bin24.fa_assembly.RAST.CDS.1820 and bin24.fa_assembly.RAST.CDS.1820_mRNA) | -
rxn40410_c0: chorismate hydro-lyase (3-[(1-carboxyvinyl)oxy]benzoate-forming) | Chorismate → H2O + 3-[(1-Carboxyethenyl)oxy]benzoic acid | cytosol | 4.2.1.151 | bin24.fa_assembly.RAST.CDS.1982_mRNA and bin24.fa_assembly.RAST.CDS.1982 | -
rxn40411_c0: S-adenosyl-L-methionine:3-[(1-carboxyvinyl)-oxy]benzoate adenosyltransferase (bicarbonate-hydrolysing, 6-amino-6-deoxyfutalosine-forming) | H2O + S-Adenosyl-L-methionine + 3-[(1-Carboxyethenyl)oxy]benzoic acid → L-Methionine + H+ + H2CO3 + 3-{3-[(2R,3S,4R,5R)-5-(6-amino-9H-purin-9-yl)-3,4-dihydroxytetrahydrofuran-2-yl]propanoyl}benzoate | cytosol | 2.5.1.120 | bin24.fa_assembly.RAST.CDS.260 and bin24.fa_assembly.RAST.CDS.260_mRNA | -
rxn39912_c0: dehypoxanthine futalosine:S-adenosyl-L-methionine oxidoreductase (cyclizing) | S-Adenosyl-L-methionine + Dehypoxanthine futalosine → L-Methionine + H+ + 5'-Deoxyadenosine + Cyclic de-hypoxanthine futalosine | cytosol | 1.21.99.2, 1.21.98.1 | bin24.fa_assembly.RAST.CDS.1981 and bin24.fa_assembly.RAST.CDS.1981_mRNA | -
rxn03893_c0: all-trans-octaprenyl-diphosphate:4-hydroxybenzoate 3-octaprenyltransferase | 4-Hydroxybenzoate + Farnesylfarnesylgeraniol → 3-Octaprenyl-4-hydroxybenzoate + PPi + H+ | cytosol | 2.5.1.39, 2.5.1.- | - | -
rxn03393_c0: 3-octaprenyl-4-hydroxybenzoate carboxy-lyase | H+ + 3-Octaprenyl-4-hydroxybenzoate → CO2 + 2-Octaprenylphenol | cytosol | 4.1.1.- | - | -
rxn01258_c0: Chorismate hydroxymutase | Chorismate → Isochorismate | cytosol | 5.4.4.2, 5.4.99.6 | - | -
rxn11702_c0: 2-succinyl-5-enolpyruvyl-6-hydroxy-3-cyclohexene-1-carboxylate synthase | Isochorismate + 2-Oxoglutarate + H+ → CO2 + 2-Succinyl-5-enolpyruvyl-6-hydroxy-3-cyclohexene-1-carboxylate | cytosol | 2.2.1.9 | - | -
rxn11703_c0: 2-succinyl-6-hydroxy-2,4-cyclohexadiene-1-carboxylate synthase | 2-Succinyl-5-enolpyruvyl-6-hydroxy-3-cyclohexene-1-carboxylate → SHCHC + Pyruvate | cytosol | 4.2.99.20 | - | -
rxn02832_c0: (1R,6R)-6-hydroxy-2-succinylcyclohexa-2,4-diene-1-carboxylate hydrolyase (2-succinylbenzoate-forming) | SHCHC → H2O + Succinylbenzoate | cytosol | 4.2.1.113 | - | -
rxn02831_c0: O-Succinylbenzoate:CoA ligase (AMP-forming) | Succinylbenzoate + ATP + CoA → PPi + AMP + H+ + Succinylbenzoyl-CoA | cytosol | 6.2.1.26 | - | -
rxn02898_c0: O-Succinylbenzoyl-CoA 1,4-dihydroxy-2-naphthoate-lyase | Succinylbenzoyl-CoA → CoA + 1-4-Dihydroxy-2-naphthoate | cytosol | 4.1.3.36 | - | -
rxn03395_c0: S-adenosyl-L-methionine:3-(all-trans-octaprenyl)benzene-1,2-diol 2-O-methyltransferase | S-Adenosyl-L-methionine + 2-Octaprenyl-6-hydroxyphenol → S-Adenosyl-homocysteine + H+ + 2-Octaprenyl-6-methoxyphenol | cytosol | 2.1.1.222 | - | -